One subsystem of Path2Models BMID000000141836, a genome-scale metabolic model of Bacillus subtilis (strain 168): 2 reactions and 1 gene.
The model assigns no subsystems; reactions are grouped by the KEGG pathway of their KEGG reaction, so a group may be only a fragment of its pathway. Arrows are two-way because the pipeline did not curate directions.

reaction | equation | compartment | EC | gene rule | PMID
Glycocholate amidohydrolase | glycocholate + H2O <-> glycine + cholate | intracellular | 3.5.1.24 | yxeI [BSU39540] | -
Taurocholate amidohydrolase | H2O + Taurocholate <-> taurine + cholate | intracellular | 3.5.1.24 | yxeI [BSU39540] | -

Subsystem: Primary bile acid biosynthesis